Phenylalanine, tyrosine and tryptophan biosynthesis in Gardnerella vaginalis
Subsystem of 2702.497 (emmamglass/bacterialvaginosis_interactions), a genome-scale metabolic model of Gardnerella vaginalis. It holds 14 reactions and 12 genes.
The model file names no subsystems; reactions are grouped by the subsystem or pathway that their identifiers have in BiGG, VMH, KEGG or MetaCyc, so a group may be only a fragment of its pathway.
Identifiers like gva:HMPREF0424_0218 are KEGG genes, often of other species, which seem to stand in for this genome's matching genes.

1. Dahpsyn-Rxn.N, EC 2.5.1.54, 4.1.2.15
   Phosphoenolpyruvate + D-Erythrose4-phosphate + H2O -> DAHP + Phosphate  (cytosol)
   Genes: gva:HMPREF0424_0218

2. 3-Dehydroquinate-Synthase-Rxn.D, EC 4.2.3.4
   DAHP -> Phosphate + 5-Dehydroquinate  (cytosol)
   Genes: gva:HMPREF0424_0380

3. 3-DEHYDROQUINATE-DEHYDRATASE-RXN, EC 4.2.1.10
   5-Dehydroquinate <-> H2O + 3-Dehydroshikimate  (cytosol)
   Genes: gva:HMPREF0424_0381

4. Shikimate 5-Dehydrogenase, EC 1.1.1.25, 1.1.1.282
   Shikimate + NADP <-> 3-Dehydroshikimate + NADPH + H+  (cytosol)
   Genes: ptp:RCA23_c30470

5. ANPRT, EC 2.4.2.18
   Anthranilate + PRPP -> N-5-phosphoribosyl-anthranilate + PPi + H+  (cytosol)
   Genes: daa:AKL17_1428

6. N-(5-Phospho-beta-D-ribosyl)anthranilate ketol-isomerase, EC 5.3.1.24
   N-5-phosphoribosyl-anthranilate <-> 1-(2-carboxyphenylamino)-1-deoxyribulose 5-phosphate  (cytosol)

7. 1-(2-Carboxyphenylamino)-1-Deoxy-D-Ribulose-5-Phosphate Carboxy-Lyase(Cyclizing), EC 4.1.1.48
   1-(2-carboxyphenylamino)-1-deoxyribulose 5-phosphate + H+ -> Indoleglycerol phosphate + H2O + CO2  (cytosol)

8. ATP:shikimate 3-phosphotransferase, EC 2.7.1.71
   ATP + Shikimate <-> 3-phosphoshikimate + ADP + H+  (cytosol)
   Genes: gva:HMPREF0424_0380

9. 3-Phosphoshikimate 1-Carboxyvinyltransferase, EC 2.5.1.19
   Phosphoenolpyruvate + 3-phosphoshikimate -> Phosphate + 5-O--1-Carboxyvinyl-3-phosphoshikimate  (cytosol)
   Genes: gva:HMPREF0424_0622

10. Chorismate Synthase, EC 4.2.3.5
   5-O--1-Carboxyvinyl-3-phosphoshikimate -> Chorismate + Phosphate  (cytosol)
   Genes: gva:HMPREF0424_0379

11. Chorismate Mutase, EC 5.4.99.5
   Chorismate -> Prephenate  (cytosol)
   Genes: gva:HMPREF0424_0113 or gva:HMPREF0424_0482

12. Prephenate Dehydrogenase, EC 1.3.1.12
   NAD + Prephenate -> p-hydroxyphenylpyruvate + NADH + CO2  (cytosol)
   Genes: gva:HMPREF0424_0483

13. Prephenate Dehydratase, EC 4.2.1.51, 4.2.1.91
   H+ + Prephenate -> H2O + CO2 + Phenylpyruvate  (cytosol)
   Genes: gva:HMPREF0424_0482 or bbay:A4V04_08065 or exu:ESP131_08680

14. L-Arogenate hydro-lyase (decarboxylating), EC 4.2.1.51, 4.2.1.91
   Pretyrosine + H+ -> L-Phenylalanine + H2O + CO2  (cytosol)
   Genes: gva:HMPREF0424_0482 or bbay:A4V04_08065 or exu:ESP131_08680